Sivakumar2011 - Notch Signaling Pathway (arakkkkk/testrepo): Reactions with no subsystem (part 2 of 3)
Organism: Mammalia
658 reactions.

- medial GNb3Fa;Notch :3/GNb3Fa;Notch :4/GNb3Fa;Notch :1/;Notch :2 → medial GNb3Fa;Notch :3/GNb3Fa;Notch :4/GNb3Fa;Notch :1/Fa;Notch :2 in the medial. medial_reOR6_26, no gene assigned.
- medial GNb3Fa;Notch :3/GNb3Fa;Notch :4/GNb3Fa;Notch :1/Fa;Notch :2 → medial GNb3Fa;Notch :3/GNb3Fa;Notch :4/GNb3Fa;Notch :1/GNb3Fa;Notch :2 in the medial. medial_reOR7_26, no gene assigned.
- medial GNb3Fa;Notch :3/GNb3Fa;Notch :4/Fa;Notch :1/;Notch :2 → medial GNb3Fa;Notch :3/GNb3Fa;Notch :4/Fa;Notch :1/Fa;Notch :2 in the medial. medial_reOR6_25, no gene assigned.
- medial GNb3Fa;Notch :3/GNb3Fa;Notch :4/Fa;Notch :1/Fa;Notch :2 → medial GNb3Fa;Notch :3/GNb3Fa;Notch :4/GNb3Fa;Notch :1/Fa;Notch :2 in the medial. medial_reOR5_25, no gene assigned.
- medial GNb3Fa;Notch :3/GNb3Fa;Notch :4/Fa;Notch :1/Fa;Notch :2 → medial GNb3Fa;Notch :3/GNb3Fa;Notch :4/Fa;Notch :1/GNb3Fa;Notch :2 in the medial. medial_reOR7_25, no gene assigned.
- medial GNb3Fa;Notch :3/GNb3Fa;Notch :4/Fa;Notch :1/GNb3Fa;Notch :2 → medial GNb3Fa;Notch :3/GNb3Fa;Notch :4/GNb3Fa;Notch :1/GNb3Fa;Notch :2 in the medial. medial_reOR5_26, no gene assigned.
- medial GNb3Fa;Notch :3/GNb3Fa;Notch :4/;Notch :1/;Notch :2 → medial GNb3Fa;Notch :3/GNb3Fa;Notch :4/;Notch :1/Fa;Notch :2 in the medial. medial_reOR6_24, no gene assigned.
- medial GNb3Fa;Notch :3/GNb3Fa;Notch :4/;Notch :1/Fa;Notch :2 → medial GNb3Fa;Notch :3/GNb3Fa;Notch :4/Fa;Notch :1/Fa;Notch :2 in the medial. medial_reOR4_25, no gene assigned.
- medial GNb3Fa;Notch :3/GNb3Fa;Notch :4/;Notch :1/Fa;Notch :2 → medial GNb3Fa;Notch :3/GNb3Fa;Notch :4/;Notch :1/GNb3Fa;Notch :2 in the medial. medial_reOR7_24, no gene assigned.
- medial GNb3Fa;Notch :3/GNb3Fa;Notch :4/;Notch :1/GNb3Fa;Notch :2 → medial GNb3Fa;Notch :3/GNb3Fa;Notch :4/Fa;Notch :1/GNb3Fa;Notch :2 in the medial. medial_reOR4_26, no gene assigned.
- medial GNb3Fa;Notch :3/Fa;Notch :4/;Notch :1/;Notch :2 → medial GNb3Fa;Notch :3/Fa;Notch :4/Fa;Notch :1/;Notch :2 in the medial. medial_reOR4_21, no gene assigned.
- medial GNb3Fa;Notch :3/Fa;Notch :4/Fa;Notch :1/;Notch :2 → medial GNb3Fa;Notch :3/GNb3Fa;Notch :4/Fa;Notch :1/;Notch :2 in the medial. medial_reOR3_21, no gene assigned.
- medial GNb3Fa;Notch :3/Fa;Notch :4/Fa;Notch :1/;Notch :2 → medial GNb3Fa;Notch :3/Fa;Notch :4/GNb3Fa;Notch :1/;Notch :2 in the medial. medial_reOR5_21, no gene assigned.
- medial GNb3Fa;Notch :3/Fa;Notch :4/GNb3Fa;Notch :1/;Notch :2 → medial GNb3Fa;Notch :3/GNb3Fa;Notch :4/GNb3Fa;Notch :1/;Notch :2 in the medial. medial_reOR3_24, no gene assigned.
- medial GNb3Fa;Notch :3/Fa;Notch :4/GNb3Fa;Notch :1/;Notch :2 → medial GNb3Fa;Notch :3/Fa;Notch :4/GNb3Fa;Notch :1/Fa;Notch :2 in the medial. medial_reOR6_23, no gene assigned.
- medial GNb3Fa;Notch :3/Fa;Notch :4/GNb3Fa;Notch :1/Fa;Notch :2 → medial GNb3Fa;Notch :3/GNb3Fa;Notch :4/GNb3Fa;Notch :1/Fa;Notch :2 in the medial. medial_reOR3_25, no gene assigned.
- medial GNb3Fa;Notch :3/Fa;Notch :4/GNb3Fa;Notch :1/Fa;Notch :2 → medial GNb3Fa;Notch :3/Fa;Notch :4/GNb3Fa;Notch :1/GNb3Fa;Notch :2 in the medial. medial_reOR7_23, no gene assigned.
- medial GNb3Fa;Notch :3/Fa;Notch :4/GNb3Fa;Notch :1/GNb3Fa;Notch :2 → medial GNb3Fa;Notch :3/GNb3Fa;Notch :4/GNb3Fa;Notch :1/GNb3Fa;Notch :2 in the medial. medial_reOR3_26, no gene assigned.
- medial GNb3Fa;Notch :3/Fa;Notch :4/Fa;Notch :1/;Notch :2 → medial GNb3Fa;Notch :3/Fa;Notch :4/Fa;Notch :1/Fa;Notch :2 in the medial. medial_reOR6_22, no gene assigned.
- medial GNb3Fa;Notch :3/Fa;Notch :4/Fa;Notch :1/Fa;Notch :2 → medial GNb3Fa;Notch :3/GNb3Fa;Notch :4/Fa;Notch :1/Fa;Notch :2 in the medial. medial_reOR3_22, no gene assigned.
- medial GNb3Fa;Notch :3/Fa;Notch :4/Fa;Notch :1/Fa;Notch :2 → medial GNb3Fa;Notch :3/Fa;Notch :4/GNb3Fa;Notch :1/Fa;Notch :2 in the medial. medial_reOR5_22, no gene assigned.
- medial GNb3Fa;Notch :3/Fa;Notch :4/Fa;Notch :1/Fa;Notch :2 → medial GNb3Fa;Notch :3/Fa;Notch :4/Fa;Notch :1/GNb3Fa;Notch :2 in the medial. medial_reOR7_22, no gene assigned.
- medial GNb3Fa;Notch :3/Fa;Notch :4/Fa;Notch :1/GNb3Fa;Notch :2 → medial GNb3Fa;Notch :3/GNb3Fa;Notch :4/Fa;Notch :1/GNb3Fa;Notch :2 in the medial. medial_reOR3_23, no gene assigned.
- medial GNb3Fa;Notch :3/Fa;Notch :4/Fa;Notch :1/GNb3Fa;Notch :2 → medial GNb3Fa;Notch :3/Fa;Notch :4/GNb3Fa;Notch :1/GNb3Fa;Notch :2 in the medial. medial_reOR5_23, no gene assigned.
- medial GNb3Fa;Notch :3/Fa;Notch :4/;Notch :1/;Notch :2 → medial GNb3Fa;Notch :3/Fa;Notch :4/;Notch :1/Fa;Notch :2 in the medial. medial_reOR6_21, no gene assigned.
- medial GNb3Fa;Notch :3/Fa;Notch :4/;Notch :1/Fa;Notch :2 → medial GNb3Fa;Notch :3/GNb3Fa;Notch :4/;Notch :1/Fa;Notch :2 in the medial. medial_reOR3_19, no gene assigned.
- medial GNb3Fa;Notch :3/Fa;Notch :4/;Notch :1/Fa;Notch :2 → medial GNb3Fa;Notch :3/Fa;Notch :4/Fa;Notch :1/Fa;Notch :2 in the medial. medial_reOR4_22, no gene assigned.
- medial GNb3Fa;Notch :3/Fa;Notch :4/;Notch :1/Fa;Notch :2 → medial GNb3Fa;Notch :3/Fa;Notch :4/;Notch :1/GNb3Fa;Notch :2 in the medial. medial_reOR7_21, no gene assigned.
- medial GNb3Fa;Notch :3/Fa;Notch :4/;Notch :1/GNb3Fa;Notch :2 → medial GNb3Fa;Notch :3/GNb3Fa;Notch :4/;Notch :1/GNb3Fa;Notch :2 in the medial. medial_reOR3_20, no gene assigned.
- medial GNb3Fa;Notch :3/Fa;Notch :4/;Notch :1/GNb3Fa;Notch :2 → medial GNb3Fa;Notch :3/Fa;Notch :4/Fa;Notch :1/GNb3Fa;Notch :2 in the medial. medial_reOR4_23, no gene assigned.
- medial GNb3Fa;Notch :3/;Notch :4/;Notch :1/;Notch :2 → medial GNb3Fa;Notch :3/;Notch :4/Fa;Notch :1/;Notch :2 in the medial. medial_reOR4_18, no gene assigned.
- medial GNb3Fa;Notch :3/;Notch :4/Fa;Notch :1/;Notch :2 → medial GNb3Fa;Notch :3/Fa;Notch :4/Fa;Notch :1/;Notch :2 in the medial. medial_reOR2_21, no gene assigned.
- medial GNb3Fa;Notch :3/;Notch :4/Fa;Notch :1/;Notch :2 → medial GNb3Fa;Notch :3/;Notch :4/GNb3Fa;Notch :1/;Notch :2 in the medial. medial_reOR5_18, no gene assigned.
- medial GNb3Fa;Notch :3/;Notch :4/GNb3Fa;Notch :1/;Notch :2 → medial GNb3Fa;Notch :3/Fa;Notch :4/GNb3Fa;Notch :1/;Notch :2 in the medial. medial_reOR2_24, no gene assigned.
- medial GNb3Fa;Notch :3/;Notch :4/GNb3Fa;Notch :1/;Notch :2 → medial GNb3Fa;Notch :3/;Notch :4/GNb3Fa;Notch :1/Fa;Notch :2 in the medial. medial_reOR6_20, no gene assigned.
- medial GNb3Fa;Notch :3/;Notch :4/GNb3Fa;Notch :1/Fa;Notch :2 → medial GNb3Fa;Notch :3/Fa;Notch :4/GNb3Fa;Notch :1/Fa;Notch :2 in the medial. medial_reOR2_25, no gene assigned.
- medial GNb3Fa;Notch :3/;Notch :4/GNb3Fa;Notch :1/Fa;Notch :2 → medial GNb3Fa;Notch :3/;Notch :4/GNb3Fa;Notch :1/GNb3Fa;Notch :2 in the medial. medial_reOR7_20, no gene assigned.
- medial GNb3Fa;Notch :3/;Notch :4/GNb3Fa;Notch :1/GNb3Fa;Notch :2 → medial GNb3Fa;Notch :3/Fa;Notch :4/GNb3Fa;Notch :1/GNb3Fa;Notch :2 in the medial. medial_reOR2_26, no gene assigned.
- medial GNb3Fa;Notch :3/;Notch :4/Fa;Notch :1/;Notch :2 → medial GNb3Fa;Notch :3/;Notch :4/Fa;Notch :1/Fa;Notch :2 in the medial. medial_reOR6_19, no gene assigned.
- medial GNb3Fa;Notch :3/;Notch :4/Fa;Notch :1/Fa;Notch :2 → medial GNb3Fa;Notch :3/Fa;Notch :4/Fa;Notch :1/Fa;Notch :2 in the medial. medial_reOR2_22, no gene assigned.
- medial GNb3Fa;Notch :3/;Notch :4/Fa;Notch :1/Fa;Notch :2 → medial GNb3Fa;Notch :3/;Notch :4/GNb3Fa;Notch :1/Fa;Notch :2 in the medial. medial_reOR5_19, no gene assigned.
- medial GNb3Fa;Notch :3/;Notch :4/Fa;Notch :1/Fa;Notch :2 → medial GNb3Fa;Notch :3/;Notch :4/Fa;Notch :1/GNb3Fa;Notch :2 in the medial. medial_reOR7_19, no gene assigned.
- medial GNb3Fa;Notch :3/;Notch :4/Fa;Notch :1/GNb3Fa;Notch :2 → medial GNb3Fa;Notch :3/Fa;Notch :4/Fa;Notch :1/GNb3Fa;Notch :2 in the medial. medial_reOR2_23, no gene assigned.
- medial GNb3Fa;Notch :3/;Notch :4/Fa;Notch :1/GNb3Fa;Notch :2 → medial GNb3Fa;Notch :3/;Notch :4/GNb3Fa;Notch :1/GNb3Fa;Notch :2 in the medial. medial_reOR5_20, no gene assigned.
- medial GNb3Fa;Notch :3/;Notch :4/;Notch :1/;Notch :2 → medial GNb3Fa;Notch :3/;Notch :4/;Notch :1/Fa;Notch :2 in the medial. medial_reOR6_18, no gene assigned.
- medial GNb3Fa;Notch :3/;Notch :4/;Notch :1/Fa;Notch :2 → medial GNb3Fa;Notch :3/Fa;Notch :4/;Notch :1/Fa;Notch :2 in the medial. medial_reOR2_19, no gene assigned.
- medial GNb3Fa;Notch :3/;Notch :4/;Notch :1/Fa;Notch :2 → medial GNb3Fa;Notch :3/;Notch :4/Fa;Notch :1/Fa;Notch :2 in the medial. medial_reOR4_19, no gene assigned.
- medial GNb3Fa;Notch :3/;Notch :4/;Notch :1/Fa;Notch :2 → medial GNb3Fa;Notch :3/;Notch :4/;Notch :1/GNb3Fa;Notch :2 in the medial. medial_reOR7_18, no gene assigned.
- medial GNb3Fa;Notch :3/;Notch :4/;Notch :1/GNb3Fa;Notch :2 → medial GNb3Fa;Notch :3/Fa;Notch :4/;Notch :1/GNb3Fa;Notch :2 in the medial. medial_reOR2_20, no gene assigned.
- medial GNb3Fa;Notch :3/;Notch :4/;Notch :1/GNb3Fa;Notch :2 → medial GNb3Fa;Notch :3/;Notch :4/Fa;Notch :1/GNb3Fa;Notch :2 in the medial. medial_reOR4_20, no gene assigned.
- medial Fa;Notch :3/;Notch :4/;Notch :1/;Notch :2 → medial Fa;Notch :3/Fa;Notch :4/;Notch :1/;Notch :2 in the medial. medial_reOR2_9, no gene assigned.
- medial Fa;Notch :3/Fa;Notch :4/;Notch :1/;Notch :2 → medial GNb3Fa;Notch :3/Fa;Notch :4/;Notch :1/;Notch :2 in the medial. medial_reOR1_9, no gene assigned.
- medial Fa;Notch :3/Fa;Notch :4/;Notch :1/;Notch :2 → medial Fa;Notch :3/GNb3Fa;Notch :4/;Notch :1/;Notch :2 in the medial. medial_reOR3_9, no gene assigned.
- medial Fa;Notch :3/GNb3Fa;Notch :4/;Notch :1/;Notch :2 → medial GNb3Fa;Notch :3/GNb3Fa;Notch :4/;Notch :1/;Notch :2 in the medial. medial_reOR1_18, no gene assigned.
- medial Fa;Notch :3/GNb3Fa;Notch :4/;Notch :1/;Notch :2 → medial Fa;Notch :3/GNb3Fa;Notch :4/Fa;Notch :1/;Notch :2 in the medial. medial_reOR4_15, no gene assigned.
- medial Fa;Notch :3/GNb3Fa;Notch :4/Fa;Notch :1/;Notch :2 → medial GNb3Fa;Notch :3/GNb3Fa;Notch :4/Fa;Notch :1/;Notch :2 in the medial. medial_reOR1_21, no gene assigned.
- medial Fa;Notch :3/GNb3Fa;Notch :4/Fa;Notch :1/;Notch :2 → medial Fa;Notch :3/GNb3Fa;Notch :4/GNb3Fa;Notch :1/;Notch :2 in the medial. medial_reOR5_15, no gene assigned.
- medial Fa;Notch :3/GNb3Fa;Notch :4/GNb3Fa;Notch :1/;Notch :2 → medial GNb3Fa;Notch :3/GNb3Fa;Notch :4/GNb3Fa;Notch :1/;Notch :2 in the medial. medial_reOR1_24, no gene assigned.
- medial Fa;Notch :3/GNb3Fa;Notch :4/GNb3Fa;Notch :1/;Notch :2 → medial Fa;Notch :3/GNb3Fa;Notch :4/GNb3Fa;Notch :1/Fa;Notch :2 in the medial. medial_reOR6_17, no gene assigned.
- medial Fa;Notch :3/GNb3Fa;Notch :4/GNb3Fa;Notch :1/Fa;Notch :2 → medial GNb3Fa;Notch :3/GNb3Fa;Notch :4/GNb3Fa;Notch :1/Fa;Notch :2 in the medial. medial_reOR1_25, no gene assigned.
- medial Fa;Notch :3/GNb3Fa;Notch :4/GNb3Fa;Notch :1/Fa;Notch :2 → medial Fa;Notch :3/GNb3Fa;Notch :4/GNb3Fa;Notch :1/GNb3Fa;Notch :2 in the medial. medial_reOR7_17, no gene assigned.
- medial Fa;Notch :3/GNb3Fa;Notch :4/GNb3Fa;Notch :1/GNb3Fa;Notch :2 → medial GNb3Fa;Notch :3/GNb3Fa;Notch :4/GNb3Fa;Notch :1/GNb3Fa;Notch :2 in the medial. medial_reOR1_26, no gene assigned.
- medial Fa;Notch :3/GNb3Fa;Notch :4/Fa;Notch :1/;Notch :2 → medial Fa;Notch :3/GNb3Fa;Notch :4/Fa;Notch :1/Fa;Notch :2 in the medial. medial_reOR6_16, no gene assigned.
- medial Fa;Notch :3/GNb3Fa;Notch :4/Fa;Notch :1/Fa;Notch :2 → medial GNb3Fa;Notch :3/GNb3Fa;Notch :4/Fa;Notch :1/Fa;Notch :2 in the medial. medial_reOR1_22, no gene assigned.
- medial Fa;Notch :3/GNb3Fa;Notch :4/Fa;Notch :1/Fa;Notch :2 → medial Fa;Notch :3/GNb3Fa;Notch :4/GNb3Fa;Notch :1/Fa;Notch :2 in the medial. medial_reOR5_16, no gene assigned.
- medial Fa;Notch :3/GNb3Fa;Notch :4/Fa;Notch :1/Fa;Notch :2 → medial Fa;Notch :3/GNb3Fa;Notch :4/Fa;Notch :1/GNb3Fa;Notch :2 in the medial. medial_reOR7_16, no gene assigned.
- medial Fa;Notch :3/GNb3Fa;Notch :4/Fa;Notch :1/GNb3Fa;Notch :2 → medial GNb3Fa;Notch :3/GNb3Fa;Notch :4/Fa;Notch :1/GNb3Fa;Notch :2 in the medial. medial_reOR1_23, no gene assigned.
- medial Fa;Notch :3/GNb3Fa;Notch :4/Fa;Notch :1/GNb3Fa;Notch :2 → medial Fa;Notch :3/GNb3Fa;Notch :4/GNb3Fa;Notch :1/GNb3Fa;Notch :2 in the medial. medial_reOR5_17, no gene assigned.
- medial Fa;Notch :3/GNb3Fa;Notch :4/;Notch :1/;Notch :2 → medial Fa;Notch :3/GNb3Fa;Notch :4/;Notch :1/Fa;Notch :2 in the medial. medial_reOR6_15, no gene assigned.
- medial Fa;Notch :3/GNb3Fa;Notch :4/;Notch :1/Fa;Notch :2 → medial GNb3Fa;Notch :3/GNb3Fa;Notch :4/;Notch :1/Fa;Notch :2 in the medial. medial_reOR1_19, no gene assigned.
- medial Fa;Notch :3/GNb3Fa;Notch :4/;Notch :1/Fa;Notch :2 → medial Fa;Notch :3/GNb3Fa;Notch :4/Fa;Notch :1/Fa;Notch :2 in the medial. medial_reOR4_16, no gene assigned.
- medial Fa;Notch :3/GNb3Fa;Notch :4/;Notch :1/Fa;Notch :2 → medial Fa;Notch :3/GNb3Fa;Notch :4/;Notch :1/GNb3Fa;Notch :2 in the medial. medial_reOR7_15, no gene assigned.
- medial Fa;Notch :3/GNb3Fa;Notch :4/;Notch :1/GNb3Fa;Notch :2 → medial GNb3Fa;Notch :3/GNb3Fa;Notch :4/;Notch :1/GNb3Fa;Notch :2 in the medial. medial_reOR1_20, no gene assigned.
- medial Fa;Notch :3/GNb3Fa;Notch :4/;Notch :1/GNb3Fa;Notch :2 → medial Fa;Notch :3/GNb3Fa;Notch :4/Fa;Notch :1/GNb3Fa;Notch :2 in the medial. medial_reOR4_17, no gene assigned.
- medial Fa;Notch :3/Fa;Notch :4/;Notch :1/;Notch :2 → medial Fa;Notch :3/Fa;Notch :4/Fa;Notch :1/;Notch :2 in the medial. medial_reOR4_12, no gene assigned.
- medial Fa;Notch :3/Fa;Notch :4/Fa;Notch :1/;Notch :2 → medial GNb3Fa;Notch :3/Fa;Notch :4/Fa;Notch :1/;Notch :2 in the medial. medial_reOR1_12, no gene assigned.
- medial Fa;Notch :3/Fa;Notch :4/Fa;Notch :1/;Notch :2 → medial Fa;Notch :3/GNb3Fa;Notch :4/Fa;Notch :1/;Notch :2 in the medial. medial_reOR3_12, no gene assigned.
- medial Fa;Notch :3/Fa;Notch :4/Fa;Notch :1/;Notch :2 → medial Fa;Notch :3/Fa;Notch :4/GNb3Fa;Notch :1/;Notch :2 in the medial. medial_reOR5_12, no gene assigned.
- medial Fa;Notch :3/Fa;Notch :4/GNb3Fa;Notch :1/;Notch :2 → medial GNb3Fa;Notch :3/Fa;Notch :4/GNb3Fa;Notch :1/;Notch :2 in the medial. medial_reOR1_15, no gene assigned.
- medial Fa;Notch :3/Fa;Notch :4/GNb3Fa;Notch :1/;Notch :2 → medial Fa;Notch :3/GNb3Fa;Notch :4/GNb3Fa;Notch :1/;Notch :2 in the medial. medial_reOR3_15, no gene assigned.
- medial Fa;Notch :3/Fa;Notch :4/GNb3Fa;Notch :1/;Notch :2 → medial Fa;Notch :3/Fa;Notch :4/GNb3Fa;Notch :1/Fa;Notch :2 in the medial. medial_reOR6_14, no gene assigned.
- medial Fa;Notch :3/Fa;Notch :4/GNb3Fa;Notch :1/Fa;Notch :2 → medial GNb3Fa;Notch :3/Fa;Notch :4/GNb3Fa;Notch :1/Fa;Notch :2 in the medial. medial_reOR1_16, no gene assigned.
- medial Fa;Notch :3/Fa;Notch :4/GNb3Fa;Notch :1/Fa;Notch :2 → medial Fa;Notch :3/GNb3Fa;Notch :4/GNb3Fa;Notch :1/Fa;Notch :2 in the medial. medial_reOR3_16, no gene assigned.
- medial Fa;Notch :3/Fa;Notch :4/GNb3Fa;Notch :1/Fa;Notch :2 → medial Fa;Notch :3/Fa;Notch :4/GNb3Fa;Notch :1/GNb3Fa;Notch :2 in the medial. medial_reOR7_14, no gene assigned.
- medial Fa;Notch :3/Fa;Notch :4/GNb3Fa;Notch :1/GNb3Fa;Notch :2 → medial GNb3Fa;Notch :3/Fa;Notch :4/GNb3Fa;Notch :1/GNb3Fa;Notch :2 in the medial. medial_reOR1_17, no gene assigned.
- medial Fa;Notch :3/Fa;Notch :4/GNb3Fa;Notch :1/GNb3Fa;Notch :2 → medial Fa;Notch :3/GNb3Fa;Notch :4/GNb3Fa;Notch :1/GNb3Fa;Notch :2 in the medial. medial_reOR3_17, no gene assigned.
- medial Fa;Notch :3/Fa;Notch :4/Fa;Notch :1/;Notch :2 → medial Fa;Notch :3/Fa;Notch :4/Fa;Notch :1/Fa;Notch :2 in the medial. medial_reOR6_13, no gene assigned.
- medial Fa;Notch :3/Fa;Notch :4/Fa;Notch :1/Fa;Notch :2 → medial GNb3Fa;Notch :3/Fa;Notch :4/Fa;Notch :1/Fa;Notch :2 in the medial. medial_reOR1_13, no gene assigned.
- medial Fa;Notch :3/Fa;Notch :4/Fa;Notch :1/Fa;Notch :2 → medial Fa;Notch :3/GNb3Fa;Notch :4/Fa;Notch :1/Fa;Notch :2 in the medial. medial_reOR3_13, no gene assigned.
- medial Fa;Notch :3/Fa;Notch :4/Fa;Notch :1/Fa;Notch :2 → medial Fa;Notch :3/Fa;Notch :4/GNb3Fa;Notch :1/Fa;Notch :2 in the medial. medial_reOR5_13, no gene assigned.
- medial Fa;Notch :3/Fa;Notch :4/Fa;Notch :1/Fa;Notch :2 → medial Fa;Notch :3/Fa;Notch :4/Fa;Notch :1/GNb3Fa;Notch :2 in the medial. medial_reOR7_13, no gene assigned.
- medial Fa;Notch :3/Fa;Notch :4/Fa;Notch :1/GNb3Fa;Notch :2 → medial GNb3Fa;Notch :3/Fa;Notch :4/Fa;Notch :1/GNb3Fa;Notch :2 in the medial. medial_reOR1_14, no gene assigned.
- medial Fa;Notch :3/Fa;Notch :4/Fa;Notch :1/GNb3Fa;Notch :2 → medial Fa;Notch :3/GNb3Fa;Notch :4/Fa;Notch :1/GNb3Fa;Notch :2 in the medial. medial_reOR3_14, no gene assigned.
- medial Fa;Notch :3/Fa;Notch :4/Fa;Notch :1/GNb3Fa;Notch :2 → medial Fa;Notch :3/Fa;Notch :4/GNb3Fa;Notch :1/GNb3Fa;Notch :2 in the medial. medial_reOR5_14, no gene assigned.
- medial Fa;Notch :3/Fa;Notch :4/;Notch :1/;Notch :2 → medial Fa;Notch :3/Fa;Notch :4/;Notch :1/Fa;Notch :2 in the medial. medial_reOR6_12, no gene assigned.
- medial Fa;Notch :3/Fa;Notch :4/;Notch :1/Fa;Notch :2 → medial GNb3Fa;Notch :3/Fa;Notch :4/;Notch :1/Fa;Notch :2 in the medial. medial_reOR1_10, no gene assigned.
- medial Fa;Notch :3/Fa;Notch :4/;Notch :1/Fa;Notch :2 → medial Fa;Notch :3/GNb3Fa;Notch :4/;Notch :1/Fa;Notch :2 in the medial. medial_reOR3_10, no gene assigned.
- medial Fa;Notch :3/Fa;Notch :4/;Notch :1/Fa;Notch :2 → medial Fa;Notch :3/Fa;Notch :4/Fa;Notch :1/Fa;Notch :2 in the medial. medial_reOR4_13, no gene assigned.
- medial Fa;Notch :3/Fa;Notch :4/;Notch :1/Fa;Notch :2 → medial Fa;Notch :3/Fa;Notch :4/;Notch :1/GNb3Fa;Notch :2 in the medial. medial_reOR7_12, no gene assigned.
- medial Fa;Notch :3/Fa;Notch :4/;Notch :1/GNb3Fa;Notch :2 → medial GNb3Fa;Notch :3/Fa;Notch :4/;Notch :1/GNb3Fa;Notch :2 in the medial. medial_reOR1_11, no gene assigned.
- medial Fa;Notch :3/Fa;Notch :4/;Notch :1/GNb3Fa;Notch :2 → medial Fa;Notch :3/GNb3Fa;Notch :4/;Notch :1/GNb3Fa;Notch :2 in the medial. medial_reOR3_11, no gene assigned.
- medial Fa;Notch :3/Fa;Notch :4/;Notch :1/GNb3Fa;Notch :2 → medial Fa;Notch :3/Fa;Notch :4/Fa;Notch :1/GNb3Fa;Notch :2 in the medial. medial_reOR4_14, no gene assigned.
- medial Fa;Notch :3/;Notch :4/;Notch :1/;Notch :2 → medial Fa;Notch :3/;Notch :4/Fa;Notch :1/;Notch :2 in the medial. medial_reOR4_9, no gene assigned.
- medial Fa;Notch :3/;Notch :4/Fa;Notch :1/;Notch :2 → medial GNb3Fa;Notch :3/;Notch :4/Fa;Notch :1/;Notch :2 in the medial. medial_reOR1_3, no gene assigned.
- medial Fa;Notch :3/;Notch :4/Fa;Notch :1/;Notch :2 → medial Fa;Notch :3/Fa;Notch :4/Fa;Notch :1/;Notch :2 in the medial. medial_reOR2_12, no gene assigned.
- medial Fa;Notch :3/;Notch :4/Fa;Notch :1/;Notch :2 → medial Fa;Notch :3/;Notch :4/GNb3Fa;Notch :1/;Notch :2 in the medial. medial_reOR5_9, no gene assigned.
- medial Fa;Notch :3/;Notch :4/GNb3Fa;Notch :1/;Notch :2 → medial GNb3Fa;Notch :3/;Notch :4/GNb3Fa;Notch :1/;Notch :2 in the medial. medial_reOR1_6, no gene assigned.
- medial Fa;Notch :3/;Notch :4/GNb3Fa;Notch :1/;Notch :2 → medial Fa;Notch :3/Fa;Notch :4/GNb3Fa;Notch :1/;Notch :2 in the medial. medial_reOR2_15, no gene assigned.
- medial Fa;Notch :3/;Notch :4/GNb3Fa;Notch :1/;Notch :2 → medial Fa;Notch :3/;Notch :4/GNb3Fa;Notch :1/Fa;Notch :2 in the medial. medial_reOR6_11, no gene assigned.
- medial Fa;Notch :3/;Notch :4/GNb3Fa;Notch :1/Fa;Notch :2 → medial GNb3Fa;Notch :3/;Notch :4/GNb3Fa;Notch :1/Fa;Notch :2 in the medial. medial_reOR1_7, no gene assigned.
- medial Fa;Notch :3/;Notch :4/GNb3Fa;Notch :1/Fa;Notch :2 → medial Fa;Notch :3/Fa;Notch :4/GNb3Fa;Notch :1/Fa;Notch :2 in the medial. medial_reOR2_16, no gene assigned.
- medial Fa;Notch :3/;Notch :4/GNb3Fa;Notch :1/Fa;Notch :2 → medial Fa;Notch :3/;Notch :4/GNb3Fa;Notch :1/GNb3Fa;Notch :2 in the medial. medial_reOR7_11, no gene assigned.
- medial Fa;Notch :3/;Notch :4/GNb3Fa;Notch :1/GNb3Fa;Notch :2 → medial GNb3Fa;Notch :3/;Notch :4/GNb3Fa;Notch :1/GNb3Fa;Notch :2 in the medial. medial_reOR1_8, no gene assigned.
- medial Fa;Notch :3/;Notch :4/GNb3Fa;Notch :1/GNb3Fa;Notch :2 → medial Fa;Notch :3/Fa;Notch :4/GNb3Fa;Notch :1/GNb3Fa;Notch :2 in the medial. medial_reOR2_17, no gene assigned.
- medial Fa;Notch :3/;Notch :4/Fa;Notch :1/;Notch :2 → medial Fa;Notch :3/;Notch :4/Fa;Notch :1/Fa;Notch :2 in the medial. medial_reOR6_10, no gene assigned.
- medial Fa;Notch :3/;Notch :4/Fa;Notch :1/Fa;Notch :2 → medial GNb3Fa;Notch :3/;Notch :4/Fa;Notch :1/Fa;Notch :2 in the medial. medial_reOR1_4, no gene assigned.
- medial Fa;Notch :3/;Notch :4/Fa;Notch :1/Fa;Notch :2 → medial Fa;Notch :3/Fa;Notch :4/Fa;Notch :1/Fa;Notch :2 in the medial. medial_reOR2_13, no gene assigned.
- medial Fa;Notch :3/;Notch :4/Fa;Notch :1/Fa;Notch :2 → medial Fa;Notch :3/;Notch :4/GNb3Fa;Notch :1/Fa;Notch :2 in the medial. medial_reOR5_10, no gene assigned.
- medial Fa;Notch :3/;Notch :4/Fa;Notch :1/Fa;Notch :2 → medial Fa;Notch :3/;Notch :4/Fa;Notch :1/GNb3Fa;Notch :2 in the medial. medial_reOR7_10, no gene assigned.
- medial Fa;Notch :3/;Notch :4/Fa;Notch :1/GNb3Fa;Notch :2 → medial GNb3Fa;Notch :3/;Notch :4/Fa;Notch :1/GNb3Fa;Notch :2 in the medial. medial_reOR1_5, no gene assigned.
- medial Fa;Notch :3/;Notch :4/Fa;Notch :1/GNb3Fa;Notch :2 → medial Fa;Notch :3/Fa;Notch :4/Fa;Notch :1/GNb3Fa;Notch :2 in the medial. medial_reOR2_14, no gene assigned.
- medial Fa;Notch :3/;Notch :4/Fa;Notch :1/GNb3Fa;Notch :2 → medial Fa;Notch :3/;Notch :4/GNb3Fa;Notch :1/GNb3Fa;Notch :2 in the medial. medial_reOR5_11, no gene assigned.
- medial Fa;Notch :3/;Notch :4/;Notch :1/;Notch :2 → medial Fa;Notch :3/;Notch :4/;Notch :1/Fa;Notch :2 in the medial. medial_reOR6_9, no gene assigned.
- medial Fa;Notch :3/;Notch :4/;Notch :1/Fa;Notch :2 → medial GNb3Fa;Notch :3/;Notch :4/;Notch :1/Fa;Notch :2 in the medial. medial_reOR1_1, no gene assigned.
- medial Fa;Notch :3/;Notch :4/;Notch :1/Fa;Notch :2 → medial Fa;Notch :3/Fa;Notch :4/;Notch :1/Fa;Notch :2 in the medial. medial_reOR2_10, no gene assigned.
- medial Fa;Notch :3/;Notch :4/;Notch :1/Fa;Notch :2 → medial Fa;Notch :3/;Notch :4/Fa;Notch :1/Fa;Notch :2 in the medial. medial_reOR4_10, no gene assigned.
- medial Fa;Notch :3/;Notch :4/;Notch :1/Fa;Notch :2 → medial Fa;Notch :3/;Notch :4/;Notch :1/GNb3Fa;Notch :2 in the medial. medial_reOR7_9, no gene assigned.
- medial Fa;Notch :3/;Notch :4/;Notch :1/GNb3Fa;Notch :2 → medial GNb3Fa;Notch :3/;Notch :4/;Notch :1/GNb3Fa;Notch :2 in the medial. medial_reOR1_2, no gene assigned.
- medial Fa;Notch :3/;Notch :4/;Notch :1/GNb3Fa;Notch :2 → medial Fa;Notch :3/Fa;Notch :4/;Notch :1/GNb3Fa;Notch :2 in the medial. medial_reOR2_11, no gene assigned.
- medial Fa;Notch :3/;Notch :4/;Notch :1/GNb3Fa;Notch :2 → medial Fa;Notch :3/;Notch :4/Fa;Notch :1/GNb3Fa;Notch :2 in the medial. medial_reOR4_11, no gene assigned.
- medial ;Notch :3/;Notch :4/;Notch :1/;Notch :2 → medial ;Notch :3/Fa;Notch :4/;Notch :1/;Notch :2 in the medial. medial_reOR2_0, no gene assigned.
- medial ;Notch :3/Fa;Notch :4/;Notch :1/;Notch :2 → medial Fa;Notch :3/Fa;Notch :4/;Notch :1/;Notch :2 in the medial. medial_reOR0_9, no gene assigned.
- medial ;Notch :3/Fa;Notch :4/;Notch :1/;Notch :2 → medial ;Notch :3/GNb3Fa;Notch :4/;Notch :1/;Notch :2 in the medial. medial_reOR3_0, no gene assigned.
- medial ;Notch :3/GNb3Fa;Notch :4/;Notch :1/;Notch :2 → medial Fa;Notch :3/GNb3Fa;Notch :4/;Notch :1/;Notch :2 in the medial. medial_reOR0_18, no gene assigned.
- medial ;Notch :3/GNb3Fa;Notch :4/;Notch :1/;Notch :2 → medial ;Notch :3/GNb3Fa;Notch :4/Fa;Notch :1/;Notch :2 in the medial. medial_reOR4_6, no gene assigned.
- medial ;Notch :3/GNb3Fa;Notch :4/Fa;Notch :1/;Notch :2 → medial Fa;Notch :3/GNb3Fa;Notch :4/Fa;Notch :1/;Notch :2 in the medial. medial_reOR0_21, no gene assigned.
- medial ;Notch :3/GNb3Fa;Notch :4/Fa;Notch :1/;Notch :2 → medial ;Notch :3/GNb3Fa;Notch :4/GNb3Fa;Notch :1/;Notch :2 in the medial. medial_reOR5_6, no gene assigned.
- medial ;Notch :3/GNb3Fa;Notch :4/GNb3Fa;Notch :1/;Notch :2 → medial Fa;Notch :3/GNb3Fa;Notch :4/GNb3Fa;Notch :1/;Notch :2 in the medial. medial_reOR0_24, no gene assigned.
- medial ;Notch :3/GNb3Fa;Notch :4/GNb3Fa;Notch :1/;Notch :2 → medial ;Notch :3/GNb3Fa;Notch :4/GNb3Fa;Notch :1/Fa;Notch :2 in the medial. medial_reOR6_8, no gene assigned.
- medial ;Notch :3/GNb3Fa;Notch :4/GNb3Fa;Notch :1/Fa;Notch :2 → medial Fa;Notch :3/GNb3Fa;Notch :4/GNb3Fa;Notch :1/Fa;Notch :2 in the medial. medial_reOR0_25, no gene assigned.
- medial ;Notch :3/GNb3Fa;Notch :4/GNb3Fa;Notch :1/Fa;Notch :2 → medial ;Notch :3/GNb3Fa;Notch :4/GNb3Fa;Notch :1/GNb3Fa;Notch :2 in the medial. medial_reOR7_8, no gene assigned.
- medial ;Notch :3/GNb3Fa;Notch :4/GNb3Fa;Notch :1/GNb3Fa;Notch :2 → medial Fa;Notch :3/GNb3Fa;Notch :4/GNb3Fa;Notch :1/GNb3Fa;Notch :2 in the medial. medial_reOR0_26, no gene assigned.
- medial ;Notch :3/GNb3Fa;Notch :4/Fa;Notch :1/;Notch :2 → medial ;Notch :3/GNb3Fa;Notch :4/Fa;Notch :1/Fa;Notch :2 in the medial. medial_reOR6_7, no gene assigned.
- medial ;Notch :3/GNb3Fa;Notch :4/Fa;Notch :1/Fa;Notch :2 → medial Fa;Notch :3/GNb3Fa;Notch :4/Fa;Notch :1/Fa;Notch :2 in the medial. medial_reOR0_22, no gene assigned.
- medial ;Notch :3/GNb3Fa;Notch :4/Fa;Notch :1/Fa;Notch :2 → medial ;Notch :3/GNb3Fa;Notch :4/GNb3Fa;Notch :1/Fa;Notch :2 in the medial. medial_reOR5_7, no gene assigned.
- medial ;Notch :3/GNb3Fa;Notch :4/Fa;Notch :1/Fa;Notch :2 → medial ;Notch :3/GNb3Fa;Notch :4/Fa;Notch :1/GNb3Fa;Notch :2 in the medial. medial_reOR7_7, no gene assigned.
- medial ;Notch :3/GNb3Fa;Notch :4/Fa;Notch :1/GNb3Fa;Notch :2 → medial Fa;Notch :3/GNb3Fa;Notch :4/Fa;Notch :1/GNb3Fa;Notch :2 in the medial. medial_reOR0_23, no gene assigned.
- medial ;Notch :3/GNb3Fa;Notch :4/Fa;Notch :1/GNb3Fa;Notch :2 → medial ;Notch :3/GNb3Fa;Notch :4/GNb3Fa;Notch :1/GNb3Fa;Notch :2 in the medial. medial_reOR5_8, no gene assigned.
- medial ;Notch :3/GNb3Fa;Notch :4/;Notch :1/;Notch :2 → medial ;Notch :3/GNb3Fa;Notch :4/;Notch :1/Fa;Notch :2 in the medial. medial_reOR6_6, no gene assigned.
- medial ;Notch :3/GNb3Fa;Notch :4/;Notch :1/Fa;Notch :2 → medial Fa;Notch :3/GNb3Fa;Notch :4/;Notch :1/Fa;Notch :2 in the medial. medial_reOR0_19, no gene assigned.
- medial ;Notch :3/GNb3Fa;Notch :4/;Notch :1/Fa;Notch :2 → medial ;Notch :3/GNb3Fa;Notch :4/Fa;Notch :1/Fa;Notch :2 in the medial. medial_reOR4_7, no gene assigned.
- medial ;Notch :3/GNb3Fa;Notch :4/;Notch :1/Fa;Notch :2 → medial ;Notch :3/GNb3Fa;Notch :4/;Notch :1/GNb3Fa;Notch :2 in the medial. medial_reOR7_6, no gene assigned.
- medial ;Notch :3/GNb3Fa;Notch :4/;Notch :1/GNb3Fa;Notch :2 → medial Fa;Notch :3/GNb3Fa;Notch :4/;Notch :1/GNb3Fa;Notch :2 in the medial. medial_reOR0_20, no gene assigned.
- medial ;Notch :3/GNb3Fa;Notch :4/;Notch :1/GNb3Fa;Notch :2 → medial ;Notch :3/GNb3Fa;Notch :4/Fa;Notch :1/GNb3Fa;Notch :2 in the medial. medial_reOR4_8, no gene assigned.
- medial ;Notch :3/Fa;Notch :4/;Notch :1/;Notch :2 → medial ;Notch :3/Fa;Notch :4/Fa;Notch :1/;Notch :2 in the medial. medial_reOR4_3, no gene assigned.
- medial ;Notch :3/Fa;Notch :4/Fa;Notch :1/;Notch :2 → medial Fa;Notch :3/Fa;Notch :4/Fa;Notch :1/;Notch :2 in the medial. medial_reOR0_12, no gene assigned.
- medial ;Notch :3/Fa;Notch :4/Fa;Notch :1/;Notch :2 → medial ;Notch :3/GNb3Fa;Notch :4/Fa;Notch :1/;Notch :2 in the medial. medial_reOR3_3, no gene assigned.
- medial ;Notch :3/Fa;Notch :4/Fa;Notch :1/;Notch :2 → medial ;Notch :3/Fa;Notch :4/GNb3Fa;Notch :1/;Notch :2 in the medial. medial_reOR5_3, no gene assigned.
- medial ;Notch :3/Fa;Notch :4/GNb3Fa;Notch :1/;Notch :2 → medial Fa;Notch :3/Fa;Notch :4/GNb3Fa;Notch :1/;Notch :2 in the medial. medial_reOR0_15, no gene assigned.
- medial ;Notch :3/Fa;Notch :4/GNb3Fa;Notch :1/;Notch :2 → medial ;Notch :3/GNb3Fa;Notch :4/GNb3Fa;Notch :1/;Notch :2 in the medial. medial_reOR3_6, no gene assigned.
- medial ;Notch :3/Fa;Notch :4/GNb3Fa;Notch :1/;Notch :2 → medial ;Notch :3/Fa;Notch :4/GNb3Fa;Notch :1/Fa;Notch :2 in the medial. medial_reOR6_5, no gene assigned.
- medial ;Notch :3/Fa;Notch :4/GNb3Fa;Notch :1/Fa;Notch :2 → medial Fa;Notch :3/Fa;Notch :4/GNb3Fa;Notch :1/Fa;Notch :2 in the medial. medial_reOR0_16, no gene assigned.
- medial ;Notch :3/Fa;Notch :4/GNb3Fa;Notch :1/Fa;Notch :2 → medial ;Notch :3/GNb3Fa;Notch :4/GNb3Fa;Notch :1/Fa;Notch :2 in the medial. medial_reOR3_7, no gene assigned.
- medial ;Notch :3/Fa;Notch :4/GNb3Fa;Notch :1/Fa;Notch :2 → medial ;Notch :3/Fa;Notch :4/GNb3Fa;Notch :1/GNb3Fa;Notch :2 in the medial. medial_reOR7_5, no gene assigned.
- medial ;Notch :3/Fa;Notch :4/GNb3Fa;Notch :1/GNb3Fa;Notch :2 → medial Fa;Notch :3/Fa;Notch :4/GNb3Fa;Notch :1/GNb3Fa;Notch :2 in the medial. medial_reOR0_17, no gene assigned.
- medial ;Notch :3/Fa;Notch :4/GNb3Fa;Notch :1/GNb3Fa;Notch :2 → medial ;Notch :3/GNb3Fa;Notch :4/GNb3Fa;Notch :1/GNb3Fa;Notch :2 in the medial. medial_reOR3_8, no gene assigned.
- medial ;Notch :3/Fa;Notch :4/Fa;Notch :1/;Notch :2 → medial ;Notch :3/Fa;Notch :4/Fa;Notch :1/Fa;Notch :2 in the medial. medial_reOR6_4, no gene assigned.
- medial ;Notch :3/Fa;Notch :4/Fa;Notch :1/Fa;Notch :2 → medial Fa;Notch :3/Fa;Notch :4/Fa;Notch :1/Fa;Notch :2 in the medial. medial_reOR0_13, no gene assigned.
- medial ;Notch :3/Fa;Notch :4/Fa;Notch :1/Fa;Notch :2 → medial ;Notch :3/GNb3Fa;Notch :4/Fa;Notch :1/Fa;Notch :2 in the medial. medial_reOR3_4, no gene assigned.
- medial ;Notch :3/Fa;Notch :4/Fa;Notch :1/Fa;Notch :2 → medial ;Notch :3/Fa;Notch :4/GNb3Fa;Notch :1/Fa;Notch :2 in the medial. medial_reOR5_4, no gene assigned.
- medial ;Notch :3/Fa;Notch :4/Fa;Notch :1/Fa;Notch :2 → medial ;Notch :3/Fa;Notch :4/Fa;Notch :1/GNb3Fa;Notch :2 in the medial. medial_reOR7_4, no gene assigned.
- medial ;Notch :3/Fa;Notch :4/Fa;Notch :1/GNb3Fa;Notch :2 → medial Fa;Notch :3/Fa;Notch :4/Fa;Notch :1/GNb3Fa;Notch :2 in the medial. medial_reOR0_14, no gene assigned.
- medial ;Notch :3/Fa;Notch :4/Fa;Notch :1/GNb3Fa;Notch :2 → medial ;Notch :3/GNb3Fa;Notch :4/Fa;Notch :1/GNb3Fa;Notch :2 in the medial. medial_reOR3_5, no gene assigned.
- medial ;Notch :3/Fa;Notch :4/Fa;Notch :1/GNb3Fa;Notch :2 → medial ;Notch :3/Fa;Notch :4/GNb3Fa;Notch :1/GNb3Fa;Notch :2 in the medial. medial_reOR5_5, no gene assigned.
- medial ;Notch :3/Fa;Notch :4/;Notch :1/;Notch :2 → medial ;Notch :3/Fa;Notch :4/;Notch :1/Fa;Notch :2 in the medial. medial_reOR6_3, no gene assigned.
- medial ;Notch :3/Fa;Notch :4/;Notch :1/Fa;Notch :2 → medial Fa;Notch :3/Fa;Notch :4/;Notch :1/Fa;Notch :2 in the medial. medial_reOR0_10, no gene assigned.
- medial ;Notch :3/Fa;Notch :4/;Notch :1/Fa;Notch :2 → medial ;Notch :3/GNb3Fa;Notch :4/;Notch :1/Fa;Notch :2 in the medial. medial_reOR3_1, no gene assigned.
- medial ;Notch :3/Fa;Notch :4/;Notch :1/Fa;Notch :2 → medial ;Notch :3/Fa;Notch :4/Fa;Notch :1/Fa;Notch :2 in the medial. medial_reOR4_4, no gene assigned.
- medial ;Notch :3/Fa;Notch :4/;Notch :1/Fa;Notch :2 → medial ;Notch :3/Fa;Notch :4/;Notch :1/GNb3Fa;Notch :2 in the medial. medial_reOR7_3, no gene assigned.
- medial ;Notch :3/Fa;Notch :4/;Notch :1/GNb3Fa;Notch :2 → medial Fa;Notch :3/Fa;Notch :4/;Notch :1/GNb3Fa;Notch :2 in the medial. medial_reOR0_11, no gene assigned.
- medial ;Notch :3/Fa;Notch :4/;Notch :1/GNb3Fa;Notch :2 → medial ;Notch :3/GNb3Fa;Notch :4/;Notch :1/GNb3Fa;Notch :2 in the medial. medial_reOR3_2, no gene assigned.
- medial ;Notch :3/Fa;Notch :4/;Notch :1/GNb3Fa;Notch :2 → medial ;Notch :3/Fa;Notch :4/Fa;Notch :1/GNb3Fa;Notch :2 in the medial. medial_reOR4_5, no gene assigned.
- medial ;Notch :3/;Notch :4/;Notch :1/;Notch :2 → medial ;Notch :3/;Notch :4/Fa;Notch :1/;Notch :2 in the medial. medial_reOR4_0, no gene assigned.
- medial ;Notch :3/;Notch :4/Fa;Notch :1/;Notch :2 → medial Fa;Notch :3/;Notch :4/Fa;Notch :1/;Notch :2 in the medial. medial_reOR0_3, no gene assigned.
- medial ;Notch :3/;Notch :4/Fa;Notch :1/;Notch :2 → medial ;Notch :3/Fa;Notch :4/Fa;Notch :1/;Notch :2 in the medial. medial_reOR2_3, no gene assigned.
- medial ;Notch :3/;Notch :4/Fa;Notch :1/;Notch :2 → medial ;Notch :3/;Notch :4/GNb3Fa;Notch :1/;Notch :2 in the medial. medial_reOR5_0, no gene assigned.
- medial ;Notch :3/;Notch :4/GNb3Fa;Notch :1/;Notch :2 → medial Fa;Notch :3/;Notch :4/GNb3Fa;Notch :1/;Notch :2 in the medial. medial_reOR0_6, no gene assigned.
- medial ;Notch :3/;Notch :4/GNb3Fa;Notch :1/;Notch :2 → medial ;Notch :3/Fa;Notch :4/GNb3Fa;Notch :1/;Notch :2 in the medial. medial_reOR2_6, no gene assigned.
- medial ;Notch :3/;Notch :4/GNb3Fa;Notch :1/;Notch :2 → medial ;Notch :3/;Notch :4/GNb3Fa;Notch :1/Fa;Notch :2 in the medial. medial_reOR6_2, no gene assigned.
- medial ;Notch :3/;Notch :4/GNb3Fa;Notch :1/Fa;Notch :2 → medial Fa;Notch :3/;Notch :4/GNb3Fa;Notch :1/Fa;Notch :2 in the medial. medial_reOR0_7, no gene assigned.
- medial ;Notch :3/;Notch :4/GNb3Fa;Notch :1/Fa;Notch :2 → medial ;Notch :3/Fa;Notch :4/GNb3Fa;Notch :1/Fa;Notch :2 in the medial. medial_reOR2_7, no gene assigned.
- medial ;Notch :3/;Notch :4/GNb3Fa;Notch :1/Fa;Notch :2 → medial ;Notch :3/;Notch :4/GNb3Fa;Notch :1/GNb3Fa;Notch :2 in the medial. medial_reOR7_2, no gene assigned.
- medial ;Notch :3/;Notch :4/GNb3Fa;Notch :1/GNb3Fa;Notch :2 → medial Fa;Notch :3/;Notch :4/GNb3Fa;Notch :1/GNb3Fa;Notch :2 in the medial. medial_reOR0_8, no gene assigned.
- medial ;Notch :3/;Notch :4/GNb3Fa;Notch :1/GNb3Fa;Notch :2 → medial ;Notch :3/Fa;Notch :4/GNb3Fa;Notch :1/GNb3Fa;Notch :2 in the medial. medial_reOR2_8, no gene assigned.
- medial ;Notch :3/;Notch :4/Fa;Notch :1/;Notch :2 → medial ;Notch :3/;Notch :4/Fa;Notch :1/Fa;Notch :2 in the medial. medial_reOR6_1, no gene assigned.
- medial ;Notch :3/;Notch :4/Fa;Notch :1/Fa;Notch :2 → medial Fa;Notch :3/;Notch :4/Fa;Notch :1/Fa;Notch :2 in the medial. medial_reOR0_4, no gene assigned.
- medial ;Notch :3/;Notch :4/Fa;Notch :1/Fa;Notch :2 → medial ;Notch :3/Fa;Notch :4/Fa;Notch :1/Fa;Notch :2 in the medial. medial_reOR2_4, no gene assigned.
- medial ;Notch :3/;Notch :4/Fa;Notch :1/Fa;Notch :2 → medial ;Notch :3/;Notch :4/GNb3Fa;Notch :1/Fa;Notch :2 in the medial. medial_reOR5_1, no gene assigned.
- medial ;Notch :3/;Notch :4/Fa;Notch :1/Fa;Notch :2 → medial ;Notch :3/;Notch :4/Fa;Notch :1/GNb3Fa;Notch :2 in the medial. medial_reOR7_1, no gene assigned.
- medial ;Notch :3/;Notch :4/Fa;Notch :1/GNb3Fa;Notch :2 → medial Fa;Notch :3/;Notch :4/Fa;Notch :1/GNb3Fa;Notch :2 in the medial. medial_reOR0_5, no gene assigned.
- medial ;Notch :3/;Notch :4/Fa;Notch :1/GNb3Fa;Notch :2 → medial ;Notch :3/Fa;Notch :4/Fa;Notch :1/GNb3Fa;Notch :2 in the medial. medial_reOR2_5, no gene assigned.
- medial ;Notch :3/;Notch :4/Fa;Notch :1/GNb3Fa;Notch :2 → medial ;Notch :3/;Notch :4/GNb3Fa;Notch :1/GNb3Fa;Notch :2 in the medial. medial_reOR5_2, no gene assigned.
- medial ;Notch :3/;Notch :4/;Notch :1/;Notch :2 → medial ;Notch :3/;Notch :4/;Notch :1/Fa;Notch :2 in the medial. medial_reOR6_0, no gene assigned.
- medial ;Notch :3/;Notch :4/;Notch :1/Fa;Notch :2 → medial Fa;Notch :3/;Notch :4/;Notch :1/Fa;Notch :2 in the medial. medial_reOR0_1, no gene assigned.
- medial ;Notch :3/;Notch :4/;Notch :1/Fa;Notch :2 → medial ;Notch :3/Fa;Notch :4/;Notch :1/Fa;Notch :2 in the medial. medial_reOR2_1, no gene assigned.
- medial ;Notch :3/;Notch :4/;Notch :1/Fa;Notch :2 → medial ;Notch :3/;Notch :4/Fa;Notch :1/Fa;Notch :2 in the medial. medial_reOR4_1, no gene assigned.
- medial ;Notch :3/;Notch :4/;Notch :1/Fa;Notch :2 → medial ;Notch :3/;Notch :4/;Notch :1/GNb3Fa;Notch :2 in the medial. medial_reOR7_0, no gene assigned.
- medial ;Notch :3/;Notch :4/;Notch :1/GNb3Fa;Notch :2 → medial Fa;Notch :3/;Notch :4/;Notch :1/GNb3Fa;Notch :2 in the medial. medial_reOR0_2, no gene assigned.
- medial ;Notch :3/;Notch :4/;Notch :1/GNb3Fa;Notch :2 → medial ;Notch :3/Fa;Notch :4/;Notch :1/GNb3Fa;Notch :2 in the medial. medial_reOR2_2, no gene assigned.
- medial ;Notch :3/;Notch :4/;Notch :1/GNb3Fa;Notch :2 → medial ;Notch :3/;Notch :4/Fa;Notch :1/GNb3Fa;Notch :2 in the medial. medial_reOR4_2, no gene assigned.
- trans ;Notch :3/;Notch :4/;Notch :1/;Notch :2 → trans Fa;Notch :3/;Notch :4/;Notch :1/;Notch :2 in the trans. trans_reOR0_0, no gene assigned.